Arginine biosynthesis in Saccharomyces cerevisiae S288C
Subsystem of GECKO model of TFA model of The Consensus Genome-Scale Metabolic Model of Yeast (SchubertP/DeleteriousGenes), a genome-scale metabolic model of Saccharomyces cerevisiae S288C. It holds 16 reactions and 9 genes.

1. acetylglutamate kinase, EC 1.2.1.38, 2.7.2.8
   ATP + N-acetyl-L-glutamate + 2.77308 Protein ARG5,6, mitochondrial [Cleaved into: N-acetyl-gamma-glutamyl-phosphate reductase => ADP + N-acetyl-L-gamma-glutamyl phosphate  (mitochondrion)
   Genes: ARG56

2. N-acetyl-g-glutamyl-phosphate reductase, EC 1.2.1.38, 2.7.2.8
   H+ + N-acetyl-L-gamma-glutamyl phosphate + NADPH + 2.77308 Protein ARG5,6, mitochondrial [Cleaved into: N-acetyl-gamma-glutamyl-phosphate reductase => 2-acetamido-5-oxopentanoate + NADP(+) + phosphate  (mitochondrion)
   Genes: ARG56

3. acteylornithine transaminase, EC 2.6.1.11
   2-acetamido-5-oxopentanoate [mitochondrion] + L-glutamate [mitochondrion] + 0.456653 Acetylornithine aminotransferase, mitochondrial [mitochondrion] => 2-oxoglutarate [mitochondrion] + N(2)-acetyl-L-ornithine [mitochondrion] + flux forward coupling for R_ACOTAim [cytoplasm]
   Genes: ARG8

4. ornithine transacetylase, EC 2.3.1.1, 2.3.1.35
   L-glutamate [mitochondrion] + N(2)-acetyl-L-ornithine [mitochondrion] + 4.20607 Arginine biosynthesis bifunctional protein ArgJ, mitochondrial [mitochondrion] => N-acetyl-L-glutamate [mitochondrion] + ornithine [mitochondrion] + flux forward coupling for R_ORNTACim [cytoplasm]
   Genes: ARG7

5. N-acteylglutamate synthase (rev) (iso1), EC 2.3.1.1, 2.3.1.35
   CoA [mitochondrion] + H+ [mitochondrion] + N-acetyl-L-glutamate [mitochondrion] + 2.67621 Amino-acid acetyltransferase, mitochondrial [mitochondrion] => acetyl-CoA [mitochondrion] + L-glutamate [mitochondrion] + flux reverse coupling for R_ACGSm [cytoplasm]
   Genes: ARG2

6. N-acteylglutamate synthase (iso1), EC 2.3.1.1, 2.3.1.35
   acetyl-CoA [mitochondrion] + L-glutamate [mitochondrion] + 2.67621 Amino-acid acetyltransferase, mitochondrial [mitochondrion] => CoA [mitochondrion] + H+ [mitochondrion] + N-acetyl-L-glutamate [mitochondrion] + flux forward coupling for R_ACGSm [cytoplasm]
   Genes: ARG2

7. N-acteylglutamate synthase (rev) (iso2), EC 2.3.1.1, 2.3.1.35
   CoA [mitochondrion] + H+ [mitochondrion] + N-acetyl-L-glutamate [mitochondrion] + 0.747757 Arginine biosynthesis bifunctional protein ArgJ, mitochondrial [mitochondrion] => acetyl-CoA [mitochondrion] + L-glutamate [mitochondrion] + flux reverse coupling for R_ACGSm [cytoplasm]
   Genes: ARG7

8. N-acteylglutamate synthase (iso2), EC 2.3.1.1, 2.3.1.35
   acetyl-CoA [mitochondrion] + L-glutamate [mitochondrion] + 0.747757 Arginine biosynthesis bifunctional protein ArgJ, mitochondrial [mitochondrion] => CoA [mitochondrion] + H+ [mitochondrion] + N-acetyl-L-glutamate [mitochondrion] + flux forward coupling for R_ACGSm [cytoplasm]
   Genes: ARG7

9. allophanate hydrolase, EC 3.5.1.54, 6.3.4.6
   3 H+ + H2O + urea-1-carboxylic acid + 5.84005 Urea amidolyase [Includes: Urea carboxylase => 2 ammonium + 2 CO2 + flux forward coupling for R_ALPHNH  (cytoplasm)
   Genes: DUR12

10. arginase, EC 3.5.3.1
   H2O + L-arginine + 3.96244 Arginase => ornithine + Urea + flux forward coupling for R_ARGN  (cytoplasm)
   Genes: CAR1

11. ornithine carbamoyltransferase, EC 2.1.3.3
   carbamoyl phosphate + ornithine + 4.87016 Ornithine carbamoyltransferase => H+ + L-citrulline + phosphate + flux forward coupling for R_OCBT  (cytoplasm)
   Genes: ARG3

12. argininosuccinate synthase, EC 6.3.4.5
   ATP + L-aspartate + L-citrulline + 10.6288 Argininosuccinate synthase => (N(omega)-L-arginino)succinic acid + AMP + diphosphate + H+  (cytoplasm)
   Genes: ARG1
   Evidence: PMID 35347

13. argininosuccinate lyase, EC 4.3.2.1
   (N(omega)-L-arginino)succinic acid + 3.44367 Argininosuccinate lyase => fumarate + L-arginine  (cytoplasm)
   Genes: ARG4

14. argininosuccinate lyase (rev), EC 4.3.2.1
   fumarate + L-arginine + 3.8263 Argininosuccinate lyase => (N(omega)-L-arginino)succinic acid  (cytoplasm)
   Genes: ARG4

15. argininosuccinate synthase (rev), EC 6.3.4.5
   (N(omega)-L-arginino)succinic acid + AMP + diphosphate + H+ + 11.8098 Argininosuccinate synthase => ATP + L-aspartate + L-citrulline  (cytoplasm)
   Genes: ARG1
   Evidence: PMID 35347

16. urea carboxylase, EC 3.5.1.54, 6.3.4.6
   ATP + bicarbonate + Urea + 5.83701 Urea amidolyase [Includes: Urea carboxylase => ADP + H+ + phosphate + urea-1-carboxylic acid + flux forward coupling for R_UREASE  (cytoplasm)
   Genes: DUR12